One subsystem of Path2Models BMID000000140949, a genome-scale metabolic model of Anaerolinea thermophila (strain DSM 14523 / JCM 11388 / NBRC 100420 / UNI-1): 1 reaction and 1 gene.
The model assigns no subsystems; reactions are grouped by the KEGG pathway of their KEGG reaction, so a group may be only a fragment of its pathway. Arrows are two-way because the pipeline did not curate directions.

- H(+) + NADH(2-) + ethylbenzene + dioxygen ⇌ cis-1,2-dihydro-3-ethylcatechol + NAD(+) in the intracellular. R05440 (EC 1.14.12.-), encoded by ANT_17920.

Subsystem: Ethylbenzene degradation